Porphyrin and chlorophyll metabolism in Parabacteroides merdae ATCC 43184
Subsystem of Parabacteroides merdae ATCC 43184 (medlocklab/iterative_pfba), a genome-scale metabolic model of Parabacteroides merdae ATCC 43184. It holds 24 reactions and 12 genes.
The model file names no subsystems; reactions are grouped by the subsystem or pathway that their identifiers have in BiGG, VMH, KEGG or MetaCyc, so a group may be only a fragment of its pathway.

reaction | equation | compartment | EC | gene rule | PMID
rxn02264_c: Hydroxymethylbilane hydro-lyase(cyclizing) | Hydroxymethylbilane <=> H2O + UroporphyrinogenIII | cytosol | 4.2.1.75 | 411477_._4_._peg_._2672 | -
rxn02287_c: S-Adenosyl-L-methionine:uroporphyrin-III C-methyltransferase | UroporphyrinogenIII + 2 S-Adenosyl-L-methionine => Precorrin 2 + H+ + 2 S-Adenosyl-homocysteine | cytosol | 2.1.1.107 | - | -
rxn02774_c: S-Adenosyl-L-methionine:uroporphyrin-III C-methyltransferase | NAD + Precorrin 2 => Sirohydrochlorin + NADH + 2 H+ | cytosol | 1.3.1.76 | - | -
rxn02056_c: S-Adenosyl-L-methionine:uroporphyrin-III C-methyltransferase | Fe2+ + Sirohydrochlorin => 2 H+ + Siroheme | cytosol | 4.99.1.4 | - | -
rxn04385_c: L-threonine-O-3-phosphate carboxy-lyase | H+ + L-Threonine phosphate => CO2 + (R)-1-Aminopropan-2-yl phosphate | cytosol | 4.1.1.81 | 411477_._4_._peg_._729 | -
rxn04384_c: adenosylcobyric acid:(R)-1-aminopropan-2-yl phosphate ligase | ATP + (R)-1-Aminopropan-2-yl phosphate + Adenosylcobyric acid <=> ADP + Phosphate + H+ + Adenosyl cobinamide phosphate | cytosol | 6.3.1.10 | 411477_._4_._peg_._981 | -
rxn03536_c: Adenosyl cobinamide kinase | ATP + Adenosyl cobinamide <=> ADP + H+ + Adenosyl cobinamide phosphate | cytosol | 2.7.1.156 | 411477_._4_._peg_._979 | -
rxn03537_c: Adenosyl cobinamide phosphate guanyltransferase | GTP + Adenosyl cobinamide phosphate <=> PPi + H+ + Adenosylcobinamide-GDP | cytosol | 2.7.7.62 | 411477_._4_._peg_._979 | -
rxn03538_c: Adenosylcobalamin 5'-phosphate synthase | alpha-Ribazole + Adenosylcobinamide-GDP <=> H+ + GMP + Calomide | cytosol | 2.7.8.26 | 411477_._4_._peg_._977 | -
rxn04413_c: rxn04413 | GTP + Adenosyl cobinamide <=> GDP + H+ + Adenosyl cobinamide phosphate | cytosol | 2.7.1.156 | 411477_._4_._peg_._979 | -
rxn03540_c: adenosylcobyric acid synthase (glutamine-hydrolysing) | 4 H2O + 4 ATP + 4 L-Glutamine + Adenosyl cobyrinate diamide <=> 4 ADP + 4 Phosphate + 4 L-Glutamate + 4 H+ + Adenosylcobyric acid | cytosol | 6.3.5.10 | 411477_._4_._peg_._2263 | -
rxn06937_c: L-Glutamate:tRNA(Glu) ligase (AMP-forming) | ATP + L-Glutamate + tRNA-Glu => PPi + AMP + H+ + L-Glutamyl-tRNA-Glu | cytosol | 6.1.1.17, 6.1.1.24 | 411477_._4_._peg_._1386 | -
rxn05054_c: adenosylcobyric acid:(R)-1-aminopropan-2-ol ligase (ADP-forming) | ATP + 1-Aminopropan-2-ol + Adenosylcobyric acid <=> ADP + Phosphate + H+ + Adenosyl cobinamide | cytosol | 6.3.1.10 | 411477_._4_._peg_._981 | -
rxn04052_c: precorrin-8X methylmutase | 2 H+ + Cobalt-precorrin 8 <=> Cobyrinate | cytosol | 5.4.1.2, 5.4.99.60 | 411477_._4_._peg_._1075 | -
rxn02897_c: Nicotinate-nucleotide:dimethylbenzimidazole phospho-D-ribosyltransferase | Nicotinate ribonucleotide + Dimethylbenzimidazole <=> H+ + Niacin + alpha-Ribazole 5'-phosphate | cytosol | 2.4.2.21 | 411477_._4_._peg_._978 | -
rxn03150_c: alpha-ribazole 5-phosphate phosphatase | H2O + alpha-Ribazole 5'-phosphate => Phosphate + alpha-Ribazole | cytosol | 3.1.3.73 | 411477_._4_._peg_._976 | -
rxn03512_c: Precorrin 8X 11,12-methylmutase | 3 H+ + Precorrin 8 <=> Hydrogenobyrinate | cytosol | 5.4.1.2, 5.4.99.61 | 411477_._4_._peg_._1075 | -
rxn00224_c: protoheme ferro-lyase (protoporphyrin-forming) | 2 H+ + Heme => Protoporphyrin + Fe2+ | cytosol | 4.99.1.1 | - | -
rxn02304_c: Protoporphyrinogen-IX:oxygen oxidoreductase | 3 O2 + 2 ProtoporphyrinogenIX <=> 6 H2O + 2 Protoporphyrin | cytosol | 1.3.3.4 | 411477_._4_._peg_._3098 | -
rxn05029_c: ATP:cobinamide Cobeta-adenosyltransferase | ATP + Cobinamide + H+ => Triphosphate + Adenosyl cobinamide | cytosol | 2.5.1.17 | - | -
rxn00056_c: Fe(II):oxygen oxidoreductase | 2 H2O + 4 fe3 => 4 Fe2+ + 4 H+ + O2 | cytosol | 1.16.3.1 | - | -
rxn04704_c: coproporphyrinogen-III:S-adenosyl-L-methionine oxidoreductase(decarboxylating) | 2 S-Adenosyl-L-methionine + CoproporphyrinogenIII <=> 2 CO2 + 2 L-Methionine + ProtoporphyrinogenIX + 2 5'-Deoxyadenosine | cytosol | 1.3.98.3, 1.3.99.22 | 411477_._4_._peg_._3099 | -
rxn02303_c: Coproporphyrinogen:oxygen oxidoreductase(decarboxylating) | 2 H2O + ProtoporphyrinogenIX + 2 CO2 => O2 + 2 H+ + CoproporphyrinogenIII | cytosol | 1.3.3.3 | - | -
rxn02288_c: Uroporphyrinogen-III carboxy-lyase | 4 CO2 + CoproporphyrinogenIII => 4 H+ + UroporphyrinogenIII | cytosol | 4.1.1.37 | - | -

Genes: 411477_._4_._peg_._981, 411477_._4_._peg_._2672, 411477_._4_._peg_._1386, 411477_._4_._peg_._729, 411477_._4_._peg_._979, 411477_._4_._peg_._2263, 411477_._4_._peg_._1075, 411477_._4_._peg_._3099, 411477_._4_._peg_._976, 411477_._4_._peg_._977, 411477_._4_._peg_._3098, 411477_._4_._peg_._978